Folate biosynthesis in Gardnerella vaginalis
Subsystem of 2702.438 (emmamglass/bacterialvaginosis_interactions), a genome-scale metabolic model of Gardnerella vaginalis. It holds 8 reactions and 5 genes.
The model file names no subsystems; reactions are grouped by the subsystem or pathway that their identifiers have in BiGG, VMH, KEGG or MetaCyc, so a group may be only a fragment of its pathway.
Gene identifiers with a prefix, such as gvh:HMPREF9231_1112, appear to be sequence matches in KEGG and can belong to other species.

1. Dihydroneopterin Aldolase (rxn30368_c), EC 4.1.2.25
   Dihydroneopterin ⇌ Glycolaldehyde + 6-hydroxymethyl dihydropterin  (cytosol)
   Genes: gvh:HMPREF9231_1112

2. 2-amino-4-hydroxy-6-hydroxymethyldihydropteridine diphosphokinase (rxn30396_c), EC 2.7.6.3
   6-hydroxymethyl dihydropterin + ATP ⇌ 2-Amino-4-hydroxy-6-hydroxymethyl-7-8-dihydropteridinediphosphate + AMP + 2 H+  (cytosol)
   Genes: gvh:HMPREF9231_1112

3. Aminodeoxychorismate Synthase (rxn20499_c), EC 2.6.1.85
   L-Glutamine + Chorismate ⇌ L-Glutamate + ADC  (cytosol)
   Genes: rha:RHA1_ro06665 or hco:LOKO_02855

4. 7,8-dihydrofolate synthetase (rxn19488_c), EC 6.3.2.12, 6.3.2.17
   Dihydropteroate + ATP + L-Glutamate → ADP + Phosphate + H+ + Dihydrofolate  (cytosol)
   Genes: gvg:HMPREF0421_21186

5. Gtp 8,9-Hydrolase (rxn00302_c), EC 3.5.4.16
   GTP + H2O → Formamidopyrimidine nucleoside triphosphate + H+  (cytosol)
   Genes: ful:C4N20_06915

6. Formamidopyrimidine Nucleoside Triphosphate Amidohydrolase (rxn03419_c), EC 3.5.4.16
   H2O + Formamidopyrimidine nucleoside triphosphate ⇌ Formate + 2,5-Diaminopyrimidine nucleoside triphosphate + H+  (cytosol)
   Genes: ful:C4N20_06915

7. 2,5-Diaminopyrimidine Nucleoside Triphosphate Mutase (rxn03421_c), EC 3.5.4.16
   2,5-Diaminopyrimidine nucleoside triphosphate ⇌ 2,5-Diamino-6-(5'-triphosphoryl-3',4'-trihydroxy-2'-oxopentyl)- amino-4-oxopyrimidine  (cytosol)
   Genes: ful:C4N20_06915

8. 2-Amino-4-Hydroxy-6-(Erythro-1,2,3-Trihydroxypropyl) Dihydropteridine Triphosphate Hydrolase (rxn03174_c), EC 3.5.4.16
   2,5-Diamino-6-(5'-triphosphoryl-3',4'-trihydroxy-2'-oxopentyl)- amino-4-oxopyrimidine → 7,8-Dihydroneopterin 3'-triphosphate + H2O  (cytosol)
   Genes: ful:C4N20_06915